guanosine nucleotides degradation II in an organism or community that the file does not name
Subsystem of filtered-Reactions.tbl (DriesClose/Validation-PaRMMoSaHN), a genome-scale metabolic model of an organism or community that the file does not name. It holds 3 reactions and 11 genes.

reaction | equation | compartment | EC | gene rule | PMID
rxn01225_c0: Guanine aminohydrolase | H+ + H2O + Guanine => NH3 + XAN | cytosol | 3.5.4.3 | OCPOBL_03405 | -
rxn01297_c0: hypoxanthine:NAD+ oxidoreductase | H2O + NAD + HYXN <=> H+ + NADH + XAN | cytosol | 1.17.1.4, 1.1.1.204 | (OCPOBL_03410 or OCPOBL_11555 or OCPOBL_23970 or OCPOBL_26875 or OCPOBL_28685) and OCPOBL_03415 and (OCPOBL_03420 or OCPOBL_11565 or OCPOBL_16630 or OCPOBL_26880) | -
rxn01522_c0: xanthine:NAD+ oxidoreductase | H2O + NAD + XAN <=> H+ + NADH + Urate | cytosol | 1.17.1.4, 1.1.1.204 | (OCPOBL_03410 or OCPOBL_11555 or OCPOBL_23970 or OCPOBL_26875 or OCPOBL_28685) and OCPOBL_03415 and OCPOBL_16630 | -

Genes: OCPOBL_03405, OCPOBL_03410, OCPOBL_11555, OCPOBL_23970, OCPOBL_26875, OCPOBL_28685, OCPOBL_03415, OCPOBL_03420, OCPOBL_11565, OCPOBL_16630, OCPOBL_26880